bin21.fa_assembly.RAST.mdl (vicru93/Community-scale-metabolic-modelling-in-AD): Glycerophospholipid metabolism
Organism: an organism or community that the file does not name
67 reactions and 22 genes.
The model file names no subsystems; reactions are grouped by the subsystem or pathway that their identifiers have in BiGG, VMH, KEGG or MetaCyc, so a group may be only a fragment of its pathway.

reaction | equation | compartment | EC | gene rule | PMID
rxn08807_c0: Lysophospholipase L1 (2-acylglycerophosphoethanolamine, n-C16:1) (periplasm) | H2O + 1-Acyl-sn-glycero-3-phosphoethanolamine hexadec-9-enoyl <=> H+ + Glycerophosphoethanolamine + hexadecenoate | cytosol | 3.1.1.5 | bin21.fa_assembly.RAST.CDS.54_mRNA and bin21.fa_assembly.RAST.CDS.2146_mRNA and bin21.fa_assembly.RAST.CDS.2146 and bin21.fa_assembly.RAST.CDS.54 | -
rxn08838_c0: Lysophospholipase L2 (2-acylglycerophosphoethanolamine, n-C12:0) | H2O + 2-Acyl-sn-glycero-3-phosphoethanolamine dodecanoyl <=> H+ + Glycerophosphoethanolamine + ddca | cytosol | 3.1.1.5 | bin21.fa_assembly.RAST.CDS.54_mRNA and bin21.fa_assembly.RAST.CDS.2146_mRNA and bin21.fa_assembly.RAST.CDS.2146 and bin21.fa_assembly.RAST.CDS.54 | -
rxn08809_c0: Lysophospholipase L1 (2-acylglycerophosphoethanolamine, n-C18:1) (periplasm) | H2O + L-2-Lysophosphatidylethanolamine <=> H+ + Glycerophosphoethanolamine + octadecenoate | cytosol | 3.1.1.5 | bin21.fa_assembly.RAST.CDS.54_mRNA and bin21.fa_assembly.RAST.CDS.2146_mRNA and bin21.fa_assembly.RAST.CDS.2146 and bin21.fa_assembly.RAST.CDS.54 | -
rxn08841_c0: Lysophospholipase L2 (2-acylglycerophosphoethanolamine, n-C16:0) | H2O + 2-Acyl-sn-glycero-3-phosphoethanolamine (n-C16:0) <=> H+ + Palmitate + Glycerophosphoethanolamine | cytosol | 3.1.1.5 | bin21.fa_assembly.RAST.CDS.54_mRNA and bin21.fa_assembly.RAST.CDS.2146_mRNA and bin21.fa_assembly.RAST.CDS.2146 and bin21.fa_assembly.RAST.CDS.54 | -
rxn08799_c0: Lysophospholipase L1 (2-acylglycerophosphotidate, n-C16:0) (periplasm) | H2O + 1-hexadecanoyl-sn-glycerol 3-phosphate <=> 2 H+ + Glycerol-3-phosphate + Palmitate | cytosol | 3.1.1.5 | bin21.fa_assembly.RAST.CDS.54_mRNA and bin21.fa_assembly.RAST.CDS.2146_mRNA and bin21.fa_assembly.RAST.CDS.2146 and bin21.fa_assembly.RAST.CDS.54 | -
rxn08817_c0: Lysophospholipase L2 (2-acylglycerophosphotidate, n-C12:0) | H2O + 2-dodecanoyl-sn-glycerol 3-phosphate <=> 2 H+ + Glycerol-3-phosphate + ddca | cytosol | 3.1.1.5 | bin21.fa_assembly.RAST.CDS.54_mRNA and bin21.fa_assembly.RAST.CDS.2146_mRNA and bin21.fa_assembly.RAST.CDS.2146 and bin21.fa_assembly.RAST.CDS.54 | -
rxn08796_c0: Lysophospholipase L1 (2-acylglycerophosphotidate, n-C12:0) (periplasm) | H2O + 1-dodecanoyl-sn-glycerol 3-phosphate <=> H+ + Glycerol-3-phosphate + ddca | cytosol | 3.1.1.5 | bin21.fa_assembly.RAST.CDS.54_mRNA and bin21.fa_assembly.RAST.CDS.2146_mRNA and bin21.fa_assembly.RAST.CDS.2146 and bin21.fa_assembly.RAST.CDS.54 | -
rxn08823_c0: Lysophospholipase L2 (2-acylglycerophosphotidate, n-C18:1) | H2O + 2-octadec-11-enoyl-sn-glycerol 3-phosphate <=> 2 H+ + Glycerol-3-phosphate + octadecenoate | cytosol | 3.1.1.5 | bin21.fa_assembly.RAST.CDS.54_mRNA and bin21.fa_assembly.RAST.CDS.2146_mRNA and bin21.fa_assembly.RAST.CDS.2146 and bin21.fa_assembly.RAST.CDS.54 | -
rxn08802_c0: Lysophospholipase L1 (2-acylglycerophosphotidate, n-C18:1) (periplasm) | H2O + 1-octadec-11-enoyl-sn-glycerol 3-phosphate <=> 2 H+ + Glycerol-3-phosphate + octadecenoate | cytosol | 3.1.1.5 | bin21.fa_assembly.RAST.CDS.54_mRNA and bin21.fa_assembly.RAST.CDS.2146_mRNA and bin21.fa_assembly.RAST.CDS.2146 and bin21.fa_assembly.RAST.CDS.54 | -
rxn00612_c0: sn-Glycerol-3-phosphate:NADP+ 2-oxidoreductase | NADP + Glycerol-3-phosphate <=> NADPH + H+ + Glycerone-phosphate | cytosol | 1.1.1.94 | bin21.fa_assembly.RAST.CDS.512 and bin21.fa_assembly.RAST.CDS.512_mRNA | -
rxn00611_c0: sn-Glycerol-3-phosphate:NAD+ 2-oxidoreductase | NAD + Glycerol-3-phosphate <=> NADH + H+ + Glycerone-phosphate | cytosol | 1.1.1.8, 1.1.1.94 | bin21.fa_assembly.RAST.CDS.512 and bin21.fa_assembly.RAST.CDS.512_mRNA | -
rxn00616_c0: sn-Glycerol-3-phosphate:(acceptor) 2-oxidoreductase | FAD + H+ + Glycerol-3-phosphate <=> Glycerone-phosphate + FADH2 | cytosol | 1.1.5.3, 1.1.99.5 | bin21.fa_assembly.RAST.CDS.938_mRNA and bin21.fa_assembly.RAST.CDS.938 | -
rxn09111_c0: Phosphatidylglycerol synthase (n-C16:0) | Glycerol-3-phosphate + CDP-1,2-dihexadecanoylglycerol <=> CMP + Phosphatidylglycerophosphate dihexadecanoyl | cytosol | 2.7.8.5 | bin21.fa_assembly.RAST.CDS.1421_mRNA and bin21.fa_assembly.RAST.CDS.1421 | -
rxn09114_c0: Phosphatidylglycerol synthase (n-C18:1) | Glycerol-3-phosphate + CDP-1,2-dioctadec-11-enoylglycerol <=> CMP + Phosphatidylglycerophosphate dioctadec-11-enoyl | cytosol | 2.7.8.5 | bin21.fa_assembly.RAST.CDS.1421_mRNA and bin21.fa_assembly.RAST.CDS.1421 | -
rxn08822_c0: Lysophospholipase L2 (2-acylglycerophosphotidate, n-C18:0) | H2O + 2-octadecanoyl-sn-glycerol 3-phosphate <=> 2 H+ + Glycerol-3-phosphate + ocdca | cytosol | 3.1.1.5 | bin21.fa_assembly.RAST.CDS.54_mRNA and bin21.fa_assembly.RAST.CDS.2146_mRNA and bin21.fa_assembly.RAST.CDS.2146 and bin21.fa_assembly.RAST.CDS.54 | -
rxn08801_c0: Lysophospholipase L1 (2-acylglycerophosphotidate, n-C18:0) (periplasm) | H2O + 1-octadecanoyl-sn-glycerol 3-phosphate <=> H+ + Glycerol-3-phosphate + ocdca | cytosol | 3.1.1.5 | bin21.fa_assembly.RAST.CDS.54_mRNA and bin21.fa_assembly.RAST.CDS.2146_mRNA and bin21.fa_assembly.RAST.CDS.2146 and bin21.fa_assembly.RAST.CDS.54 | -
rxn08821_c0: Lysophospholipase L2 (2-acylglycerophosphotidate, n-C16:1) | H2O + 2-hexadec-9-enoyl-sn-glycerol 3-phosphate <=> 2 H+ + Glycerol-3-phosphate + hexadecenoate | cytosol | 3.1.1.5 | bin21.fa_assembly.RAST.CDS.54_mRNA and bin21.fa_assembly.RAST.CDS.2146_mRNA and bin21.fa_assembly.RAST.CDS.2146 and bin21.fa_assembly.RAST.CDS.54 | -
rxn09113_c0: Phosphatidylglycerol synthase (n-C18:0) | Glycerol-3-phosphate + CDP-1,2-dioctadecanoylglycerol <=> CMP + Phosphatidylglycerophosphate dioctadecanoyl | cytosol | 2.7.8.5 | bin21.fa_assembly.RAST.CDS.1421_mRNA and bin21.fa_assembly.RAST.CDS.1421 | -
rxn09106_c0: phosphatidylglycerol phosphate phosphatase (n-C18:0) | H2O + Phosphatidylglycerophosphate dioctadecanoyl => Phosphate + H+ + Phosphatidylglycerol dioctadecanoyl | cytosol | 3.1.3.27 | - | -
rxn08820_c0: Lysophospholipase L2 (2-acylglycerophosphotidate, n-C16:0) | H2O + 2-hexadecanoyl-sn-glycerol 3-phosphate <=> 2 H+ + Glycerol-3-phosphate + Palmitate | cytosol | 3.1.1.5 | bin21.fa_assembly.RAST.CDS.54_mRNA and bin21.fa_assembly.RAST.CDS.2146_mRNA and bin21.fa_assembly.RAST.CDS.2146 and bin21.fa_assembly.RAST.CDS.54 | -
rxn09110_c0: Phosphatidylglycerol synthase (n-C14:1) | Glycerol-3-phosphate + CDP-1,2-ditetradec-7-enoylglycerol <=> CMP + Phosphatidylglycerophosphate ditetradec-7-enoyl | cytosol | 2.7.8.5 | bin21.fa_assembly.RAST.CDS.1421_mRNA and bin21.fa_assembly.RAST.CDS.1421 | -
rxn08818_c0: Lysophospholipase L2 (2-acylglycerophosphotidate, n-C14:0) | H2O + 2-tetradecanoyl-sn-glycerol 3-phosphate <=> 2 H+ + Glycerol-3-phosphate + Myristic acid | cytosol | 3.1.1.5 | bin21.fa_assembly.RAST.CDS.54_mRNA and bin21.fa_assembly.RAST.CDS.2146_mRNA and bin21.fa_assembly.RAST.CDS.2146 and bin21.fa_assembly.RAST.CDS.54 | -
rxn09109_c0: Phosphatidylglycerol synthase (n-C14:0) | Glycerol-3-phosphate + CDP-1,2-ditetradecanoylglycerol <=> CMP + Phosphatidylglycerophosphate ditetradecanoyl | cytosol | 2.7.8.5 | bin21.fa_assembly.RAST.CDS.1421_mRNA and bin21.fa_assembly.RAST.CDS.1421 | -
rxn08800_c0: Lysophospholipase L1 (2-acylglycerophosphotidate, n-C16:1) (periplasm) | H2O + 1-hexadec-9-enoyl-sn-glycerol 3-phosphate <=> 2 H+ + Glycerol-3-phosphate + hexadecenoate | cytosol | 3.1.1.5 | bin21.fa_assembly.RAST.CDS.54_mRNA and bin21.fa_assembly.RAST.CDS.2146_mRNA and bin21.fa_assembly.RAST.CDS.2146 and bin21.fa_assembly.RAST.CDS.54 | -
rxn08797_c0: Lysophospholipase L1 (2-acylglycerophosphotidate, n-C14:0) (periplasm) | H2O + 1-tetradecanoyl-sn-glycerol 3-phosphate <=> H+ + Glycerol-3-phosphate + Myristic acid | cytosol | 3.1.1.5 | bin21.fa_assembly.RAST.CDS.54_mRNA and bin21.fa_assembly.RAST.CDS.2146_mRNA and bin21.fa_assembly.RAST.CDS.2146 and bin21.fa_assembly.RAST.CDS.54 | -
rxn09108_c0: Phosphatidylglycerol synthase (n-C12:0) | Glycerol-3-phosphate + CDP-1,2-didodecanoylglycerol <=> CMP + Phosphatidylglycerophosphate didodecanoyl | cytosol | 2.7.8.5 | bin21.fa_assembly.RAST.CDS.1421_mRNA and bin21.fa_assembly.RAST.CDS.1421 | -
rxn09112_c0: Phosphatidylglycerol synthase (n-C16:1) | Glycerol-3-phosphate + CDP-1,2-dihexadec-9-enoylglycerol <=> CMP + Phosphatidylglycerophosphate dihexadec-9-enoyl | cytosol | 2.7.8.5 | bin21.fa_assembly.RAST.CDS.1421_mRNA and bin21.fa_assembly.RAST.CDS.1421 | -
rxn00621_c0: CTP:sn-glycerol-3-phosphate cytidylyltransferase | CTP + Glycerol-3-phosphate => PPi + CDPglycerol | cytosol | 2.7.7.39 | - | -
rxn08839_c0: Lysophospholipase L2 (2-acylglycerophosphoethanolamine, n-C14:0) | H2O + 2-Acyl-sn-glycero-3-phosphoethanolamine tetradecanoyl <=> H+ + Glycerophosphoethanolamine + Myristic acid | cytosol | 3.1.1.5 | bin21.fa_assembly.RAST.CDS.54_mRNA and bin21.fa_assembly.RAST.CDS.2146_mRNA and bin21.fa_assembly.RAST.CDS.2146 and bin21.fa_assembly.RAST.CDS.54 | -
rxn08844_c0: Lysophospholipase L2 (2-acylglycerophosphoethanolamine, n-C18:1) | H2O + 2-Acyl-sn-glycero-3-phosphoethanolamine octadec-11-enoyl <=> H+ + Glycerophosphoethanolamine + octadecenoate | cytosol | 3.1.1.5 | bin21.fa_assembly.RAST.CDS.54_mRNA and bin21.fa_assembly.RAST.CDS.2146_mRNA and bin21.fa_assembly.RAST.CDS.2146 and bin21.fa_assembly.RAST.CDS.54 | -
rxn08843_c0: Lysophospholipase L2 (2-acylglycerophosphoethanolamine, n-C18:0) | H2O + 2-Acyl-sn-glycero-3-phosphoethanolamine (n-C18:0) <=> H+ + Glycerophosphoethanolamine + ocdca | cytosol | 3.1.1.5 | bin21.fa_assembly.RAST.CDS.54_mRNA and bin21.fa_assembly.RAST.CDS.2146_mRNA and bin21.fa_assembly.RAST.CDS.2146 and bin21.fa_assembly.RAST.CDS.54 | -
rxn08804_c0: Lysophospholipase L1 (2-acylglycerophosphoethanolamine, n-C14:0) (periplasm) | H2O + 1-Acyl-sn-glycero-3-phosphoethanolamine tetradecanoyl <=> H+ + Glycerophosphoethanolamine + Myristic acid | cytosol | 3.1.1.5 | bin21.fa_assembly.RAST.CDS.54_mRNA and bin21.fa_assembly.RAST.CDS.2146_mRNA and bin21.fa_assembly.RAST.CDS.2146 and bin21.fa_assembly.RAST.CDS.54 | -
rxn08803_c0: Lysophospholipase L1 (2-acylglycerophosphoethanolamine, n-C12:0) (periplasm) | H2O + 1-Acyl-sn-glycero-3-phosphoethanolamine dodecanoyl <=> H+ + Glycerophosphoethanolamine + ddca | cytosol | 3.1.1.5 | bin21.fa_assembly.RAST.CDS.54_mRNA and bin21.fa_assembly.RAST.CDS.2146_mRNA and bin21.fa_assembly.RAST.CDS.2146 and bin21.fa_assembly.RAST.CDS.54 | -
rxn08806_c0: Lysophospholipase L1 (2-acylglycerophosphoethanolamine, n-C16:0) (periplasm) | H2O + 1-Acyl-sn-glycero-3-phosphoethanolamine hexadecanoyl <=> H+ + Palmitate + Glycerophosphoethanolamine | cytosol | 3.1.1.5 | bin21.fa_assembly.RAST.CDS.54_mRNA and bin21.fa_assembly.RAST.CDS.2146_mRNA and bin21.fa_assembly.RAST.CDS.2146 and bin21.fa_assembly.RAST.CDS.54 | -
rxn08813_c0: Lysophospholipase L1 (2-acylglycerophosphoglycerol, n-C16:0) (periplasm) | H2O + 1-Acyl-sn-glycero-3-phosphoglycerol hexadecanoyl <=> H+ + Palmitate + Glycerophosphoglycerol | cytosol | 3.1.1.5 | bin21.fa_assembly.RAST.CDS.54_mRNA and bin21.fa_assembly.RAST.CDS.2146_mRNA and bin21.fa_assembly.RAST.CDS.2146 and bin21.fa_assembly.RAST.CDS.54 | -
rxn08848_c0: Lysophospholipase L2 (2-acylglycerophosphoglycerol, n-C16:0) | H2O + 2-Acyl-sn-glycero-3-phosphoglycerol hexadecanoyl <=> H+ + Palmitate + Glycerophosphoglycerol | cytosol | 3.1.1.5 | bin21.fa_assembly.RAST.CDS.54_mRNA and bin21.fa_assembly.RAST.CDS.2146_mRNA and bin21.fa_assembly.RAST.CDS.2146 and bin21.fa_assembly.RAST.CDS.54 | -
rxn08814_c0: Lysophospholipase L1 (2-acylglycerophosphoglycerol, n-C16:1) (periplasm) | H2O + 1-Acyl-sn-glycero-3-phosphoglycerol hexadec-9-enoyl <=> H+ + Glycerophosphoglycerol + hexadecenoate | cytosol | 3.1.1.5 | bin21.fa_assembly.RAST.CDS.54_mRNA and bin21.fa_assembly.RAST.CDS.2146_mRNA and bin21.fa_assembly.RAST.CDS.2146 and bin21.fa_assembly.RAST.CDS.54 | -
rxn08845_c0: Lysophospholipase L2 (2-acylglycerophosphoglycerol, n-C12:0) | H2O + 2-Acyl-sn-glycero-3-phosphoglycerol dodecanoyl <=> H+ + ddca + Glycerophosphoglycerol | cytosol | 3.1.1.5 | bin21.fa_assembly.RAST.CDS.54_mRNA and bin21.fa_assembly.RAST.CDS.2146_mRNA and bin21.fa_assembly.RAST.CDS.2146 and bin21.fa_assembly.RAST.CDS.54 | -
rxn08810_c0: Lysophospholipase L1 (2-acylglycerophosphoglycerol, n-C12:0) (periplasm) | H2O + 1-Acyl-sn-glycero-3-phosphoglycerol dodecanoyl <=> H+ + ddca + Glycerophosphoglycerol | cytosol | 3.1.1.5 | bin21.fa_assembly.RAST.CDS.54_mRNA and bin21.fa_assembly.RAST.CDS.2146_mRNA and bin21.fa_assembly.RAST.CDS.2146 and bin21.fa_assembly.RAST.CDS.54 | -
rxn08815_c0: Lysophospholipase L1 (2-acylglycerophosphoglycerol, n-C18:0) (periplasm) | H2O + 1-Acyl-sn-glycero-3-phosphoglycerol octadecanoyl <=> H+ + ocdca + Glycerophosphoglycerol | cytosol | 3.1.1.5 | bin21.fa_assembly.RAST.CDS.54_mRNA and bin21.fa_assembly.RAST.CDS.2146_mRNA and bin21.fa_assembly.RAST.CDS.2146 and bin21.fa_assembly.RAST.CDS.54 | -
rxn08850_c0: Lysophospholipase L2 (2-acylglycerophosphoglycerol, n-C18:0) | H2O + 2-Acyl-sn-glycero-3-phosphoglycerol octadecanoyl <=> H+ + ocdca + Glycerophosphoglycerol | cytosol | 3.1.1.5 | bin21.fa_assembly.RAST.CDS.54_mRNA and bin21.fa_assembly.RAST.CDS.2146_mRNA and bin21.fa_assembly.RAST.CDS.2146 and bin21.fa_assembly.RAST.CDS.54 | -
rxn08812_c0: Lysophospholipase L1 (2-acylglycerophosphoglycerol, n-C14:1) (periplasm) | H2O + 1-Acyl-sn-glycero-3-phosphoglycerol tetradec-7-enoyl <=> H+ + Glycerophosphoglycerol + tetradecenoate | cytosol | 3.1.1.5 | bin21.fa_assembly.RAST.CDS.54_mRNA and bin21.fa_assembly.RAST.CDS.2146_mRNA and bin21.fa_assembly.RAST.CDS.2146 and bin21.fa_assembly.RAST.CDS.54 | -
rxn08846_c0: Lysophospholipase L2 (2-acylglycerophosphoglycerol, n-C14:0) | H2O + 2-Acyl-sn-glycero-3-phosphoglycerol tetradecanoyl <=> H+ + Glycerophosphoglycerol + Myristic acid | cytosol | 3.1.1.5 | bin21.fa_assembly.RAST.CDS.54_mRNA and bin21.fa_assembly.RAST.CDS.2146_mRNA and bin21.fa_assembly.RAST.CDS.2146 and bin21.fa_assembly.RAST.CDS.54 | -
rxn08851_c0: Lysophospholipase L2 (2-acylglycerophosphoglycerol, n-C18:1) | H2O + 2-Acyl-sn-glycero-3-phosphoglycerol octadec-11-enoyl <=> H+ + Glycerophosphoglycerol + octadecenoate | cytosol | 3.1.1.5 | bin21.fa_assembly.RAST.CDS.54_mRNA and bin21.fa_assembly.RAST.CDS.2146_mRNA and bin21.fa_assembly.RAST.CDS.2146 and bin21.fa_assembly.RAST.CDS.54 | -
rxn08811_c0: Lysophospholipase L1 (2-acylglycerophosphoglycerol, n-C14:0) (periplasm) | H2O + 1-Acyl-sn-glycero-3-phosphoglycerol tetradecanoyl <=> H+ + Glycerophosphoglycerol + Myristic acid | cytosol | 3.1.1.5 | bin21.fa_assembly.RAST.CDS.54_mRNA and bin21.fa_assembly.RAST.CDS.2146_mRNA and bin21.fa_assembly.RAST.CDS.2146 and bin21.fa_assembly.RAST.CDS.54 | -
rxn08816_c0: Lysophospholipase L1 (2-acylglycerophosphoglycerol, n-C18:1) (periplasm) | H2O + 1-Acyl-sn-glycero-3-phosphoglycerol octadec-11-enoyl <=> H+ + Glycerophosphoglycerol + octadecenoate | cytosol | 3.1.1.5 | bin21.fa_assembly.RAST.CDS.54_mRNA and bin21.fa_assembly.RAST.CDS.2146_mRNA and bin21.fa_assembly.RAST.CDS.2146 and bin21.fa_assembly.RAST.CDS.54 | -
rxn08849_c0: Lysophospholipase L2 (2-acylglycerophosphoglycerol, n-C16:1) | H2O + 2-Acyl-sn-glycero-3-phosphoglycerol hexadec-9-enoyl <=> H+ + Glycerophosphoglycerol + hexadecenoate | cytosol | 3.1.1.5 | bin21.fa_assembly.RAST.CDS.54_mRNA and bin21.fa_assembly.RAST.CDS.2146_mRNA and bin21.fa_assembly.RAST.CDS.2146 and bin21.fa_assembly.RAST.CDS.54 | -
rxn08842_c0: Lysophospholipase L2 (2-acylglycerophosphoethanolamine, n-C16:1) | H2O + 2-Acyl-sn-glycero-3-phosphoethanolamine hexadec-9-enoyl <=> H+ + Glycerophosphoethanolamine + hexadecenoate | cytosol | 3.1.1.5 | bin21.fa_assembly.RAST.CDS.54_mRNA and bin21.fa_assembly.RAST.CDS.2146_mRNA and bin21.fa_assembly.RAST.CDS.2146 and bin21.fa_assembly.RAST.CDS.54 | -
rxn08805_c0: Lysophospholipase L1 (2-acylglycerophosphoethanolamine, n-C14:1) (periplasm) | H2O + 1-Acyl-sn-glycero-3-phosphoethanolamine tetradec-7-enoyl <=> H+ + Glycerophosphoethanolamine + tetradecenoate | cytosol | 3.1.1.5 | bin21.fa_assembly.RAST.CDS.54_mRNA and bin21.fa_assembly.RAST.CDS.2146_mRNA and bin21.fa_assembly.RAST.CDS.2146 and bin21.fa_assembly.RAST.CDS.54 | -
rxn08084_c0: 1-tetradecanoyl-sn-glycerol 3-phosphate O-acyltransferase (n-C14:0) | H+ + Myristoyl-ACP + 1-tetradecanoyl-sn-glycerol 3-phosphate => ACP + 1,2-ditetradecanoyl-sn-glycerol 3-phosphate | cytosol | 2.3.1.51 | bin21.fa_assembly.RAST.CDS.511 and bin21.fa_assembly.RAST.CDS.1054 and bin21.fa_assembly.RAST.CDS.809 and bin21.fa_assembly.RAST.CDS.1054_mRNA and bin21.fa_assembly.RAST.CDS.511_mRNA and bin21.fa_assembly.RAST.CDS.809_mRNA | -
rxn08307_c0: CDP-diacylglycerol synthetase (n-C14:0) | CTP + 1,2-ditetradecanoyl-sn-glycerol 3-phosphate => PPi + H+ + CDP-1,2-ditetradecanoylglycerol | cytosol | 2.7.7.41 | bin21.fa_assembly.RAST.CDS.1265 and bin21.fa_assembly.RAST.CDS.1854_mRNA and bin21.fa_assembly.RAST.CDS.1265_mRNA and bin21.fa_assembly.RAST.CDS.1854 | -
rxn00539_c0: ethanolamine ammonia-lyase (acetaldehyde-forming) | Aminoethanol => NH3 + Acetaldehyde | cytosol | 4.3.1.7 | bin21.fa_assembly.RAST.CDS.562_mRNA and bin21.fa_assembly.RAST.CDS.562 | -
rxn08308_c0: CDP-diacylglycerol synthetase (n-C14:1) | CTP + 1,2-ditetradec-7-enoyl-sn-glycerol 3-phosphate => PPi + H+ + CDP-1,2-ditetradec-7-enoylglycerol | cytosol | 2.7.7.41 | bin21.fa_assembly.RAST.CDS.1265 and bin21.fa_assembly.RAST.CDS.1854_mRNA and bin21.fa_assembly.RAST.CDS.1265_mRNA and bin21.fa_assembly.RAST.CDS.1854 | -
rxn08311_c0: CDP-diacylglycerol synthetase (n-C18:0) | CTP + 1,2-dioctadecanoyl-sn-glycerol 3-phosphate => PPi + H+ + CDP-1,2-dioctadecanoylglycerol | cytosol | 2.7.7.41 | bin21.fa_assembly.RAST.CDS.1265 and bin21.fa_assembly.RAST.CDS.1854_mRNA and bin21.fa_assembly.RAST.CDS.1265_mRNA and bin21.fa_assembly.RAST.CDS.1854 | -
rxn09210_c0: Phosphatidylserine syntase (n-C18:0) | L-Serine + CDP-1,2-dioctadecanoylglycerol => CMP + 2 H+ + phosphatidylserine dioctadecanoyl | cytosol | 2.7.8.8 | - | -
rxn09202_c0: Phosphatidylserine decarboxylase (n-C18:0) | phosphatidylserine dioctadecanoyl + 2 H+ => CO2 + phosphatidylethanolamine dioctadecanoyl | cytosol | 4.1.1.65 | - | -
rxn08798_c0: Lysophospholipase L1 (2-acylglycerophosphotidate, n-C14:1) (periplasm) | H2O + 1-tetradec-7-enoyl-sn-glycerol 3-phosphate => 2 H+ + Glycerol-3-phosphate + tetradecenoate | cytosol | 3.1.1.5 | bin21.fa_assembly.RAST.CDS.54_mRNA and bin21.fa_assembly.RAST.CDS.2146_mRNA and bin21.fa_assembly.RAST.CDS.2146 and bin21.fa_assembly.RAST.CDS.54 | -
rxn08306_c0: CDP-diacylglycerol synthetase (n-C12:0) | CTP + 1,2-didodecanoyl-sn-glycerol 3-phosphate => PPi + H+ + CDP-1,2-didodecanoylglycerol | cytosol | 2.7.7.41 | bin21.fa_assembly.RAST.CDS.1265 and bin21.fa_assembly.RAST.CDS.1854_mRNA and bin21.fa_assembly.RAST.CDS.1265_mRNA and bin21.fa_assembly.RAST.CDS.1854 | -
rxn08310_c0: CDP-diacylglycerol synthetase (n-C16:1) | CTP + 1,2-dihexadec-9-enoyl-sn-glycerol 3-phosphate => PPi + H+ + CDP-1,2-dihexadec-9-enoylglycerol | cytosol | 2.7.7.41 | bin21.fa_assembly.RAST.CDS.1265 and bin21.fa_assembly.RAST.CDS.1854_mRNA and bin21.fa_assembly.RAST.CDS.1265_mRNA and bin21.fa_assembly.RAST.CDS.1854 | -
rxn08847_c0: Lysophospholipase L2 (2-acylglycerophosphoglycerol, n-C14:1) | H2O + 2-Acyl-sn-glycero-3-phosphoglycerol tetradec-7-enoyl => H+ + Glycerophosphoglycerol + tetradecenoate | cytosol | 3.1.1.5 | bin21.fa_assembly.RAST.CDS.54_mRNA and bin21.fa_assembly.RAST.CDS.2146_mRNA and bin21.fa_assembly.RAST.CDS.2146 and bin21.fa_assembly.RAST.CDS.54 | -
rxn08089_c0: 1-octadec-7-enoyl-sn-glycerol 3-phosphate O-acyltransferase (n-C18:1) | H+ + Octadecenoyl-ACP + 1-octadec-11-enoyl-sn-glycerol 3-phosphate => ACP + 1,2-dioctadec-11-enoyl-sn-glycerol 3-phosphate | cytosol | 2.3.1.51 | bin21.fa_assembly.RAST.CDS.511 and bin21.fa_assembly.RAST.CDS.1054 and bin21.fa_assembly.RAST.CDS.809 and bin21.fa_assembly.RAST.CDS.1054_mRNA and bin21.fa_assembly.RAST.CDS.511_mRNA and bin21.fa_assembly.RAST.CDS.809_mRNA | -
rxn08312_c0: CDP-diacylglycerol synthetase (n-C18:1) | CTP + 1,2-dioctadec-11-enoyl-sn-glycerol 3-phosphate => PPi + H+ + CDP-1,2-dioctadec-11-enoylglycerol | cytosol | 2.7.7.41 | bin21.fa_assembly.RAST.CDS.1265 and bin21.fa_assembly.RAST.CDS.1854_mRNA and bin21.fa_assembly.RAST.CDS.1265_mRNA and bin21.fa_assembly.RAST.CDS.1854 | -
rxn08840_c0: Lysophospholipase L2 (2-acylglycerophosphoethanolamine, n-C14:1) | H2O + 2-Acyl-sn-glycero-3-phosphoethanolamine tetradec-7-enoyl => H+ + Glycerophosphoethanolamine + tetradecenoate | cytosol | 3.1.1.5 | bin21.fa_assembly.RAST.CDS.54_mRNA and bin21.fa_assembly.RAST.CDS.2146_mRNA and bin21.fa_assembly.RAST.CDS.2146 and bin21.fa_assembly.RAST.CDS.54 | -
rxn08309_c0: CDP-diacylglycerol synthetase (n-C16:0) | CTP + 1,2-dihexadecanoyl-sn-glycerol 3-phosphate => PPi + H+ + CDP-1,2-dihexadecanoylglycerol | cytosol | 2.7.7.41 | bin21.fa_assembly.RAST.CDS.1265 and bin21.fa_assembly.RAST.CDS.1854_mRNA and bin21.fa_assembly.RAST.CDS.1265_mRNA and bin21.fa_assembly.RAST.CDS.1854 | -
rxn08808_c0: Lysophospholipase L1 (2-acylglycerophosphoethanolamine, n-C18:0) (periplasm) | H2O + H+ + L-2-Lysophosphatidylethanolamine => Glycerophosphoethanolamine + ocdca | cytosol | 3.1.1.5 | bin21.fa_assembly.RAST.CDS.54_mRNA and bin21.fa_assembly.RAST.CDS.2146_mRNA and bin21.fa_assembly.RAST.CDS.2146 and bin21.fa_assembly.RAST.CDS.54 | -
rxn08819_c0: Lysophospholipase L2 (2-acylglycerophosphotidate, n-C14:1) | H2O + 2-tetradec-7-enoyl-sn-glycerol 3-phosphate => 2 H+ + Glycerol-3-phosphate + tetradecenoate | cytosol | 3.1.1.5 | bin21.fa_assembly.RAST.CDS.54_mRNA and bin21.fa_assembly.RAST.CDS.2146_mRNA and bin21.fa_assembly.RAST.CDS.2146 and bin21.fa_assembly.RAST.CDS.54 | -
rxn09067_c0: Phosphatidate phosphatase (n-C18:0) | H2O + 1,2-dioctadecanoyl-sn-glycerol 3-phosphate => Phosphate + H+ + 1,2-Diacyl-sn-glycerol dioctadecanoyl | cytosol | 3.1.3.4 | - | -